One subsystem of AGORA2 Streptococcus pneumoniae SPN032672, a genome-scale metabolic model of Streptococcus pneumoniae SPN032672, version 2.01: 8 reactions and 1 gene.

1. a-galactosidase (melibiose), EC 3.2.1.22
   H2O + Melibiose → D-Galactose + D-glucose  (cytosol)
   Genes: SPN032672_RS04275

2. a-galactosidase (stachyose), EC 3.2.1.22
   H2O + Stachyose ⇌ D-Galactose + Raffinose  (cytosol)
   Genes: SPN032672_RS04275

3. Raffinose galactohydrolase, EC 3.2.1.22
   H2O + Raffinose → D-Galactose + Sucrose  (cytosol)
   Genes: SPN032672_RS04275

4. sucrose hydrolyzing enzyme, EC 3.2.1.26
   H2O + Sucrose → D-Fructose + D-glucose  (cytosol)

5. Inulin degradation by beta-2->1-fructanase
   29 H2O + Chicory inulin → 29 D-Fructose + D-glucose  (cytosol)

6. Beta-2-1 fructan degradation, extracellular, EC 3.2.1.65
   2 H2O + Kestose (2 fru, 1 glc inulin-type fructo-oligosaccharide) → 2 D-Fructose + D-glucose  (extracellular space)

7. Beta-2-1 fructan degradation, extracellular, EC 3.2.1.65
   4 H2O + Kestopentaose (4 fru, 1 glc inulin-type fructo-oligosaccharide) → 4 D-Fructose + D-glucose  (extracellular space)

8. Beta-2-1 fructan degradation, extracellular, EC 3.2.1.65
   3 H2O + Kestotetraose (3 fru, 1 glc inulin-type fructo-oligosaccharide) → 3 D-Fructose + D-glucose  (extracellular space)

Subsystem: Plant polysaccharide degradation